One subsystem of 76857.9 (emmamglass/Bacterial_Pathogens_GENRE_Database), a genome-scale metabolic model of Fusobacterium polymorphum: 4 reactions and 5 genes.
The model file names no subsystems; reactions are grouped by the subsystem or pathway that their identifiers have in BiGG, VMH, KEGG or MetaCyc, so a group may be only a fragment of its pathway.
The model names genes by KEGG entries, such as fhw:RN87_10330. These are probably homologs, not this organism's own genes.

reaction | equation | compartment | EC | gene rule | PMID
Fructose-Bisphosphate Aldolase, Putative | Glyceraldehyde3-phosphate + Glycerone-phosphate ⇌ D-fructose-1,6-bisphosphate | cytosol | 4.1.2.13 | fhw:RN87_10330 | -
Fructose-1,6-Bisphosphatase, Putative / D-Fructose-1,6-Bisphosphate 1-Phosphohydrolase, Putative / Fbpase, Putative | D-fructose-1,6-bisphosphate + H2O ⇌ D-fructose-6-phosphate + Phosphate | cytosol | 3.1.3.11 | fnu:FN1159 or fhw:RN87_07250 | -
Phosphofructokinase | ATP + D-fructose-6-phosphate ⇌ ADP + H+ + D-fructose-1,6-bisphosphate | cytosol | 2.7.1.11 | fnc:HMPREF0946_01975 | -
Formate dehydrogenase (NADP+) | Formate + NADP → NADPH + CO2 | cytosol | 1.17.1.10, 1.2.1.43 | dax:FDQ92_14660 | -

Genes: fnu:FN1159, fhw:RN87_07250, fhw:RN87_10330, dax:FDQ92_14660, fnc:HMPREF0946_01975

Subsystem: Methane metabolism